# Carbon metabolism - Lysobacter firmicutimachus
KEGG pathway lfh01200
Organism: Lysobacter firmicutimachus (Prokaryotes > Bacteria > other Gammaproteobacteria > Lysobacter)
Genes are placed on KEGG's reference pathway by orthology. The organism may not use every step.
Only part of this genome's gene assignments is listed here.
Class: Pathway map

Pentose phosphate pathway, oxidative phase, glucose-6P => ribulose-5P (module M00006, complete in this genome)
1. beta-D-Glucose 6-phosphate => D-Glucono-1,5-lactone 6-phosphate. beta-D-Glucose 6-phosphate + NADP+ <=> D-Glucono-1,5-lactone 6-phosphate + NADPH + H+ (R02736, EC 1.1.1.363, 1.1.1.49). Catalysed by glucose-6-phosphate 1-dehydrogenase: zwf (ABU614_05270), zwf (ABU614_18815). Alternatively: beta-D-Glucose 6-phosphate + NAD+ <=> D-Glucono-1,5-lactone 6-phosphate + NADH + H+ (R10907, EC 1.1.1.363). Catalysed by glucose-6-phosphate 1-dehydrogenase: zwf.
2. D-Glucono-1,5-lactone 6-phosphate => 6-Phospho-D-gluconate. D-Glucono-1,5-lactone 6-phosphate + H2O <=> 6-Phospho-D-gluconate (R02035, EC 3.1.1.31). Catalysed by 6-phosphogluconolactonase: pgl (ABU614_05265), pgl (ABU614_18825).
3. 6-Phospho-D-gluconate => D-Ribulose 5-phosphate. 6-Phospho-D-gluconate + NADP+ <=> D-Ribulose 5-phosphate + CO2 + NADPH + H+ (R01528, EC 1.1.1.44). Catalysed by 6-phosphogluconate dehydrogenase: gnd (ABU614_10540). Alternatively: 6-Phospho-D-gluconate + NAD+ <=> D-Ribulose 5-phosphate + CO2 + NADH + H+ (R10221, EC 1.1.1.343). Catalysed by 6-phosphogluconate dehydrogenase: gnd.

Entner-Doudoroff pathway, glucose-6P => glyceraldehyde-3P + pyruvate (module M00008, complete in this genome)
1. beta-D-Glucose 6-phosphate => D-Glucono-1,5-lactone 6-phosphate. Reaction R02736 (zwf), as in step 1 of module M00006.
2. D-Glucono-1,5-lactone 6-phosphate => 6-Phospho-D-gluconate. Reaction R02035 (pgl), as in step 2 of module M00006.
3. 6-Phospho-D-gluconate => 2-Dehydro-3-deoxy-6-phospho-D-gluconate. 6-Phospho-D-gluconate <=> 2-Dehydro-3-deoxy-6-phospho-D-gluconate + H2O (R02036, EC 4.2.1.12). Catalysed by phosphogluconate dehydratase: edd (ABU614_05260).
4. 2-Dehydro-3-deoxy-6-phospho-D-gluconate <=> D-Glyceraldehyde 3-phosphate + Pyruvate (R05605, EC 4.1.2.14). Catalysed by 2-dehydro-3-deoxyphosphogluconate aldolase / (4S)-4-hydroxy-2-oxoglutarate aldolase: eda (ABU614_05250).

Citrate cycle, first carbon oxidation, oxaloacetate => 2-oxoglutarate (module M00010, complete in this genome)
1. Oxaloacetate + Acetyl-CoA <=> Citrate. Citrate + CoA <=> Acetyl-CoA + H2O + Oxaloacetate (R00351, EC 2.3.3.5). Catalysed by 2-methylcitrate synthase: prpC (ABU614_12505).
2. Citrate => Isocitrate. Citrate <=> cis-Aconitate + H2O (R01325, EC 4.2.1.3). Catalysed by aconitate hydratase 2 / 2-methylisocitrate dehydratase: acnB (ABU614_17310). Then: Isocitrate <=> cis-Aconitate + H2O (R01900, EC 4.2.1.3). Catalysed by aconitate hydratase 2 / 2-methylisocitrate dehydratase: acnB. Alternatively: Citrate <=> Isocitrate (R01324, EC 4.2.1.3). Catalysed by aconitate hydratase 2 / 2-methylisocitrate dehydratase: acnB.
3. Isocitrate => 2-Oxoglutarate. Isocitrate + NADP+ <=> Oxalosuccinate + NADPH + H+ (R01899, EC 1.1.1.42). Catalysed by isocitrate dehydrogenase: icd (ABU614_06280). Then: Oxalosuccinate <=> 2-Oxoglutarate + CO2 (R00268, EC 1.1.1.42). Catalysed by isocitrate dehydrogenase: icd. Alternatively: Isocitrate + NADP+ <=> 2-Oxoglutarate + CO2 + NADPH + H+ (R00267, EC 1.1.1.42). Catalysed by isocitrate dehydrogenase: icd.

Glycolysis, core module involving three-carbon compounds (module M00002, partly present)
1. Glycerone phosphate <=> D-Glyceraldehyde 3-phosphate. D-Glyceraldehyde 3-phosphate <=> Glycerone phosphate (R01015, EC 5.3.1.1). Catalysed by triosephosphate isomerase (TIM): tpiA (ABU614_19425).
2. D-Glyceraldehyde 3-phosphate <=> 3-Phospho-D-glyceroyl phosphate. D-Glyceraldehyde 3-phosphate + Orthophosphate + NAD+ <=> 3-Phospho-D-glyceroyl phosphate + NADH + H+ (R01061, EC 1.2.1.12). Catalysed by glyceraldehyde 3-phosphate dehydrogenase (phosphorylating): gap (ABU614_01890).
3. 3-Phospho-D-glyceroyl phosphate <=> 3-Phospho-D-glycerate. Reaction R01512.
4. 3-Phospho-D-glycerate <=> 2-Phospho-D-glycerate. 2-Phospho-D-glycerate <=> 3-Phospho-D-glycerate (R01518, EC 5.4.2.11). Catalysed by 2,3-bisphosphoglycerate-dependent phosphoglycerate mutase: ABU614_16350.
5. 2-Phospho-D-glycerate <=> Phosphoenolpyruvate. Reaction R00658.
6. Phosphoenolpyruvate => Pyruvate. ATP + Pyruvate <=> ADP + Phosphoenolpyruvate (R00200, EC 2.7.1.40). Catalysed by pyruvate kinase: pyk (ABU614_00620).

Glycine cleavage system (module M00621, partly present)
1. Glycine + Lipoylprotein => [Protein]-S8-aminomethyldihydrolipoyllysine + CO2. Reaction R03425.
2. [Protein]-S8-aminomethyldihydrolipoyllysine + Tetrahydrofolate <=> Dihydrolipoylprotein + 5,10-Methylenetetrahydrofolate + Ammonia (R04125, EC 2.1.2.10). Catalysed by glycine cleavage system T protein (aminomethyltransferase): gcvT (ABU614_00235).
3. Dihydrolipoylprotein => Lipoylprotein. Dihydrolipoylprotein + NAD+ <=> Lipoylprotein + NADH + H+ (R03815, EC 1.8.1.4). Catalysed by dihydrolipoyl dehydrogenase: lpdA (ABU614_03140), lpdA (ABU614_18630).
4. From the substrate of step 2: Glycine + Tetrahydrofolate => Ammonia + 5,10-Methylenetetrahydrofolate. Glycine + Tetrahydrofolate + NAD+ <=> 5,10-Methylenetetrahydrofolate + Ammonia + CO2 + NADH + H+ (R01221, EC 1.4.1.27). Catalysed by dihydrolipoyl dehydrogenase: lpdA; glycine cleavage system T protein (aminomethyltransferase): gcvT.

Further reactions
* Acetyl-CoA => Malonyl-CoA. ATP + Acetyl-CoA + HCO3- <=> ADP + Orthophosphate + Malonyl-CoA (R00742, EC 6.4.1.2). Catalysed by acetyl-CoA carboxylase, biotin carboxylase subunit: accC (ABU614_02680); acetyl-CoA carboxylase carboxyl transferase subunit beta: accD (ABU614_19460).
* Phosphoenolpyruvate => Oxaloacetate. Orthophosphate + Oxaloacetate <=> H2O + Phosphoenolpyruvate + CO2 (R00345, EC 4.1.1.31). Catalysed by phosphoenolpyruvate carboxylase: ppc (ABU614_03910).
* Succinate <=> Succinyl-CoA. ATP + Succinate + CoA <=> ADP + Orthophosphate + Succinyl-CoA (R00405, EC 6.2.1.5). Catalysed by succinyl-CoA synthetase alpha subunit: sucD (ABU614_11755); succinyl-CoA synthetase beta subunit: sucC (ABU614_11750).
* D-Ribose 5-phosphate <=> D-Ribulose 5-phosphate (R01056, EC 5.3.1.6). Catalysed by ribose 5-phosphate isomerase A: rpiA (ABU614_02195).
* D-Glycerate => 3-Phospho-D-glycerate. ATP + D-Glycerate <=> ADP + 3-Phospho-D-glycerate (R01514, EC 2.7.1.31). Catalysed by D-glycerate 3-kinase: ABU614_23170.
* Acetate => Acetyl-CoA. ATP + Acetate + CoA <=> AMP + Diphosphate + Acetyl-CoA (R00235, EC 6.2.1.1). Catalysed by acetyl-CoA synthetase: acs (ABU614_07520).
* 10-Formyltetrahydrofolate => 5,10-Methenyltetrahydrofolate. 5,10-Methenyltetrahydrofolate + H2O <=> 10-Formyltetrahydrofolate + H+ (R01655, EC 3.5.4.9). Catalysed by methylenetetrahydrofolate dehydrogenase (NADP+) / methenyltetrahydrofolate cyclohydrolase: folD (ABU614_16720).
* 5,10-Methenyltetrahydrofolate => 5,10-Methylenetetrahydrofolate. 5,10-Methylenetetrahydrofolate + NADP+ <=> 5,10-Methenyltetrahydrofolate + NADPH (R01220, EC 1.5.1.5). Catalysed by methylenetetrahydrofolate dehydrogenase (NADP+) / methenyltetrahydrofolate cyclohydrolase: folD.
* 3-Phosphonooxypyruvate => O-Phospho-L-serine. O-Phospho-L-serine + 2-Oxoglutarate <=> 3-Phosphonooxypyruvate + L-Glutamate (R04173, EC 2.6.1.52). Catalysed by phosphoserine aminotransferase: serC (ABU614_16260).
* O-Acetyl-L-serine + Hydrogen sulfide => L-Cysteine. O-Acetyl-L-serine + Hydrogen sulfide <=> L-Cysteine + Acetate (R00897, EC 2.5.1.47). Catalysed by cysteine synthase: cysK (ABU614_00600), cysK (ABU614_22880).
* (Z)-But-2-ene-1,2,3-tricarboxylate <=> (2S,3R)-3-Hydroxybutane-1,2,3-tricarboxylate. (2S,3R)-3-Hydroxybutane-1,2,3-tricarboxylate <=> (Z)-But-2-ene-1,2,3-tricarboxylate + H2O (R04425, EC 4.2.1.99). Catalysed by aconitate hydratase 2 / 2-methylisocitrate dehydratase: acnB.
* Isocitrate => Glyoxylate. Isocitrate <=> Succinate + Glyoxylate (R00479, EC 4.1.3.1). Catalysed by isocitrate/methylisocitrate lyase: aceA (ABU614_04460).
* Pyruvate => Acetyl-CoA. Pyruvate + CoA + NAD+ <=> Acetyl-CoA + CO2 + NADH + H+ (R00209, EC 1.2.1.104). Catalysed by pyruvate dehydrogenase E1 component: aceE (ABU614_03725); dihydrolipoyl dehydrogenase: lpdA; pyruvate dehydrogenase E2 component (dihydrolipoyllysine-residue acetyltransferase): aceF (ABU614_03150).
* 2-Oxoglutarate => Succinyl-CoA. 2-Oxoglutarate + CoA + NAD+ <=> Succinyl-CoA + CO2 + NADH + H+ (R08549, EC 1.2.1.105). Catalysed by dihydrolipoyl dehydrogenase: lpdA; 2-oxoglutarate dehydrogenase E2 component (dihydrolipoamide succinyltransferase): sucB (ABU614_18625).

Other genes on the map
* prpB (ABU614_12500): methylisocitrate lyase [K03417; EC 4.1.3.30]

Modules complete in this genome
* Citrate cycle, first carbon oxidation, oxaloacetate => 2-oxoglutarate (M00010)
* Citrate cycle, second carbon oxidation, 2-oxoglutarate => oxaloacetate (M00011)
* Glyoxylate cycle (M00012)
* Pentose phosphate pathway, oxidative phase, glucose-6P => ribulose-5P (M00006)
* Pentose phosphate pathway, non-oxidative phase, fructose-6P => ribose-5P (M00007)
* Entner-Doudoroff pathway, glucose-6P => glyceraldehyde-3P + pyruvate (M00008)
* Pyruvate oxidation, pyruvate => acetyl-CoA (M00307)
* Methylcitrate cycle (M00982)
